Glutamate metabolism in an organism or community that the file does not name
Subsystem of ModelinRefCondition_glx_c (bgoli/cbmpy-dev), a genome-scale metabolic model of an organism or community that the file does not name. It holds 6 reactions.
The model file names no subsystems; reactions are grouped by the subsystem or pathway that their identifiers have in BiGG, VMH, KEGG or MetaCyc, so a group may be only a fragment of its pathway.

1. Glutamate Decarboxylase, EC 4.1.1.15
   H+ + L-Glutamate → CO2 + 4-Aminobutanoate  (cytosol)

2. glutamate dehydrogenase (NADP), EC 1.4.1.13, 1.4.1.3, 1.4.1.4
   H2O + NADP+ + L-Glutamate ⇌ H+ + NADPH + 2-Oxoglutarate + Ammonium  (cytosol)

3. glutamate synthase (NADH2), EC 1.4.1.14
   H+ + NADH + 2-Oxoglutarate + L-Glutamine → NAD+ + 2 L-Glutamate  (cytosol)

4. glutamine synthetase, EC 6.3.1.2
   ATP + L-Glutamate + Ammonium → ADP + H+ + Phosphate + L-Glutamine  (cytosol)

5. glutaminase, EC 1.4.1.13, 1.4.7.1, 3.5.1.2
   H2O + L-Glutamine → L-Glutamate + Ammonium  (cytosol)

6. glutamyl-tRNA(Gln) amidotransferase, EC 6.3.5.7
   ATP + H2O + L-Glutamine + L-Glutamyl-tRNA(Gln) → ADP + H+ + Phosphate + L-Glutamate + L-Glutaminyl-tRNA(Gln)  (cytosol)